Reactions with no subsystem in Lacticaseibacillus rhamnosus (part 1 of 2)
Subsystem of Lactobacillus rhamnosus strain 699_LRHA (Tjmoutinho/Lactobacillus), a genome-scale metabolic model of Lacticaseibacillus rhamnosus. It holds 300 reactions and 221 genes.

- H2O + N-Acyl-L-aspartate <=> L-Aspartate + Carboxylic acid in the cytosol. N-Acyl-L-aspartate amidohydrolase (EC 3.5.1.15), encoded by 47715__SBML_DOTmSBML_DOT__peg_._1971.
- H2O + gly-asp-L <=> Glycine + L-Aspartate in the cytosol. aminopeptidase (EC 3.4.13.18), encoded by 47715__SBML_DOTmSBML_DOT__peg_._1373 or (47715__SBML_DOTmSBML_DOT__peg_._1144 or 47715__SBML_DOTmSBML_DOT__peg_._2833).
- H2O + Gly-Phe <=> Glycine + L-Phenylalanine in the cytosol. Gly-Phe aminopeptidase (EC 3.4.11.2), encoded by 47715__SBML_DOTmSBML_DOT__peg_._1373 or (47715__SBML_DOTmSBML_DOT__peg_._1144 or 47715__SBML_DOTmSBML_DOT__peg_._2833).
- H2O + L-alanylglycine <=> Glycine + L-Alanine in the cytosol. aminopeptidase (EC 3.4.13.18), encoded by 47715__SBML_DOTmSBML_DOT__peg_._1373 or (47715__SBML_DOTmSBML_DOT__peg_._1144 or 47715__SBML_DOTmSBML_DOT__peg_._2833).
- H2O + Gly-Tyr <=> Glycine + L-Tyrosine in the cytosol. Gly-Try aminopeptidase (EC 3.4.11.2), encoded by 47715__SBML_DOTmSBML_DOT__peg_._1373 or (47715__SBML_DOTmSBML_DOT__peg_._1144 or 47715__SBML_DOTmSBML_DOT__peg_._2833).
- H2O + Gly-Gln <=> Glycine + L-Glutamine in the cytosol. aminopeptidase (EC 3.4.13.18), encoded by 47715__SBML_DOTmSBML_DOT__peg_._1373 or (47715__SBML_DOTmSBML_DOT__peg_._1144 or 47715__SBML_DOTmSBML_DOT__peg_._2833).
- H2O + Gly-Cys <=> Glycine + L-Cysteine in the cytosol. Gly-Cys aminopeptidase (EC 3.4.11.2), encoded by 47715__SBML_DOTmSBML_DOT__peg_._1373 or (47715__SBML_DOTmSBML_DOT__peg_._1144 or 47715__SBML_DOTmSBML_DOT__peg_._2833).
- H2O + gly-glu-L <=> L-Glutamate + Glycine in the cytosol. methionyl aminopeptidase, encoded by 47715__SBML_DOTmSBML_DOT__peg_._1373 or (47715__SBML_DOTmSBML_DOT__peg_._1144 or 47715__SBML_DOTmSBML_DOT__peg_._2833).
- ATP + L-Glutamate + 10-Formyltetrahydrofolate => ADP + Phosphate + H+ + 10-Formyl-THF-L-glutamate in the cytosol. 10-Formyltetrahydrofolate:L-glutamate ligase (ADP-forming) (EC 6.3.2.12, 6.3.2.17), encoded by 47715__SBML_DOTmSBML_DOT__peg_._2110 and 47715__SBML_DOTmSBML_DOT__peg_._2110.
- H2O + ala-L-glu-L <=> L-Glutamate + L-Alanine in the cytosol. methionyl aminopeptidase, encoded by 47715__SBML_DOTmSBML_DOT__peg_._1373 or (47715__SBML_DOTmSBML_DOT__peg_._1144 or 47715__SBML_DOTmSBML_DOT__peg_._2833).
- 2-Oxoglutarate + 4-Hydroxy-L-glutamate <=> L-Glutamate + 4-Hydroxy-2-oxoglutarate in the cytosol. 4-Hydroxy-L-glutamate:2-oxoglutarate aminotransferase (EC 2.6.1.23), encoded by 47715__SBML_DOTmSBML_DOT__peg_._1143 or 47715__SBML_DOTmSBML_DOT__peg_._635.
- ATP + L-Glutamate + H+ <=> ADP + L-Glutamyl 1-phosphate in the cytosol. ATP:L-glutamate 1-phosphotransferase (EC 2.7.2.13), encoded by 47715__SBML_DOTmSBML_DOT__peg_._1679.
- 41.2914 ATP + 0.00793966 NAD + 0.00793966 NADP + 0.00793966 CoA + 0.00793966 FAD + 0.00793966 Pyridoxal phosphate + 0.00793966 S-Adenosyl-L-methionine + 0.261005 L-Glutamate + 0.00793966 Heme + 0.00793966 Mn2+ + 0.409331 Glycine + 0.00793966 Zn2+ + 0.267561 L-Alanine + 0.0424026 GTP + 0.323695 L-Lysine + 0.148326 L-Aspartate + 0.00793966 GSH + 0.00793966 Sulfate + 0.193398 L-Arginine + 0.0261242 CTP + 0.261005 L-Glutamine + 0.216753 L-Serine + 0.00793966 TPP + 0.00793966 Cu2+ + 0.113498 L-Methionine + 0.0282247 UTP + 0.00793966 Ca2+ + 0.0544956 L-Tryptophan + 0.176189 L-Phenylalanine + 41.257 H+ + 0.11104 L-Tyrosine + 0.056954 L-Cysteine + 0.00793966 Tetrahydrofolate + 0.00793966 Cl- + 0.34746 L-Leucine + 0.0143643 dATP + 0.00793966 Putrescine + 0.0819482 L-Histidine + 0.161028 L-Proline + 0.148326 L-Asparagine + 0.00793966 Co2+ + 0.307716 L-Valine + 0.186842 L-Threonine + 0.00793966 Calomide + 0.00793966 10-Formyltetrahydrofolate + 0.00793966 K+ + 0.00793966 Riboflavin + 0.01251 dGTP + 0.00793966 Mg + 0.00793966 Spermidine + 0.270429 L-Isoleucine + 0.00793966 5-Methyltetrahydrofolate + 0.01251 dCTP + 0.0143643 TTP + 0.00793966 Siroheme + 0.00180606 Bactoprenyl diphosphate + 0.00793966 Fe2+ + 0.00793966 fe3 + 0.00180606 tcam + 0.00793966 ACP + 0.00793966 2-Demethylmenaquinone 8 + 0.00793966 Menaquinone 8 + 0.00858713 phosphatidylethanolamine dioctadecanoyl + 0.00858713 Phosphatidylglycerol dioctadecanoyl + 0.00793966 Ubiquinone-8 + 0.00180606 Peptidoglycan polymer (n subunits) + 0.00180606 glycerol teichoic acid (n=45), linked, unsubstituted + 0.00180606 glycerol teichoic acid (n=45), linked, D-ala substituted + 0.00180606 glycerol teichoic acid (n=45), linked, glucose substituted + 0.00858713 Diisoheptadecanoylphosphatidylethanolamine + 0.00858713 Dianteisoheptadecanoylphosphatidylethanolamine + 0.00858713 Diisoheptadecanoylphosphatidylglycerol + 0.00858713 Dianteisoheptadecanoylphosphatidylglycerol + 0.00180606 Stearoyllipoteichoic acid (n=24), linked, unsubstituted + 0.00180606 Isoheptadecanoyllipoteichoic acid (n=24), linked, unsubstituted + 0.00180606 Anteisoheptadecanoyllipoteichoic acid (n=24), linked, unsubstituted + 0.00180606 Stearoyllipoteichoic acid (n=24), linked, glucose substituted + 0.00180606 Isoheptadecanoyllipoteichoic acid (n=24), linked, glucose substituted + 0.00180606 Anteisoheptadecanoyllipoteichoic acid (n=24), linked, glucose substituted + 0.00180606 Stearoyllipoteichoic acid (n=24), linked, N-acetyl-D-glucosamine + 0.00180606 Isoheptadecanoyllipoteichoic acid (n=24), linked, N-acetyl-D-glucosamine + 0.00180606 Anteisoheptadecanoyllipoteichoic acid (n=24), linked, N-acetyl-D-glucosamine + 0.00180606 Stearoyllipoteichoic acid (n=24), linked, D-alanine substituted + 0.00180606 Isoheptadecanoyllipoteichoic acid (n=24), linked, D-alanine substituted + 0.00180606 Anteisoheptadecanoyllipoteichoic acid (n=24), linked, D-alanine substituted + 0.00858713 Stearoylcardiolipin (B. subtilis) + 0.00858713 Isoheptadecanoylcardiolipin (B. subtilis) + 0.00858713 Anteisoheptadecanoylcardiolipin (B. subtilis) + Protein biosynthesis + DNA replication + RNA transcription => 45.354 H2O + 41.257 ADP + 41.2491 Phosphate + 0.184895 PPi + 0.00793966 Dimethylbenzimidazole + 0.00793966 Cobinamide + Biomass + 0.00793966 apo-ACP + 0.00722423 Peptidoglycan polymer (n-1 subunits) in the cytosol. GramPositiveBiomass auto biomass, no gene assigned.
- Undecaprenyl-diphospho-N-acetylmuramoyl--N-acetylglucosamine-L-ala-D-glu-meso-2-6-diaminopimeloyl-D-ala-D-ala + Peptidoglycan polymer (n-1 subunits) <=> Bactoprenyl diphosphate + Peptidoglycan polymer (n subunits) in the cytosol. Peptidoglycan subunit synthesis, encoded by 47715__SBML_DOTmSBML_DOT__peg_._2090 or 47715__SBML_DOTmSBML_DOT__peg_._2775 or 47715__SBML_DOTmSBML_DOT__peg_._630.
- Prenol-45n teichoic acid-glucose substituted + Peptidoglycan polymer (n-1 subunits) => H+ + Undecaprenylphosphate + glycerol teichoic acid (n=45), linked, glucose substituted in the cytosol. Teichoic acid (glucose substituted) export (EC 3.6.3.40), no gene assigned.
- Prenol-45n teichoic acid + Peptidoglycan polymer (n-1 subunits) => H+ + Undecaprenylphosphate + glycerol teichoic acid (n=45), linked, unsubstituted in the cytosol. Teichoic acid (unsubstituted) export (EC 3.6.3.40), no gene assigned.
- Prenol-45n teichoic acid-alanine substituted + Peptidoglycan polymer (n-1 subunits) => H+ + Undecaprenylphosphate + glycerol teichoic acid (n=45), linked, D-ala substituted in the cytosol. Teichoic acid (D-alanine substituted) export (EC 3.6.3.40), no gene assigned.
- H2O + ala-L-Thr-L <=> L-Alanine + L-Threonine in the cytosol. methionyl aminopeptidase, encoded by 47715__SBML_DOTmSBML_DOT__peg_._1373 or (47715__SBML_DOTmSBML_DOT__peg_._1144 or 47715__SBML_DOTmSBML_DOT__peg_._2833).
- H2O + Ala-Gln <=> L-Alanine + L-Glutamine in the cytosol. aminopeptidase (EC 3.4.13.18), encoded by 47715__SBML_DOTmSBML_DOT__peg_._1373 or (47715__SBML_DOTmSBML_DOT__peg_._1144 or 47715__SBML_DOTmSBML_DOT__peg_._2833).
- H2O + ala-L-asp-L <=> L-Alanine + L-Aspartate in the cytosol. aminopeptidase (EC 3.4.13.18), encoded by 47715__SBML_DOTmSBML_DOT__peg_._1373 or (47715__SBML_DOTmSBML_DOT__peg_._1144 or 47715__SBML_DOTmSBML_DOT__peg_._2833).
- H2O + Ala-His <=> L-Alanine + L-Histidine in the cytosol. aminopeptidase (EC 3.4.13.18), encoded by 47715__SBML_DOTmSBML_DOT__peg_._1373 or (47715__SBML_DOTmSBML_DOT__peg_._1144 or 47715__SBML_DOTmSBML_DOT__peg_._2833).
- H2O + H+ + met-L-ala-L <=> L-Alanine + L-Methionine in the cytosol. methionyl aminopeptidase, encoded by 47715__SBML_DOTmSBML_DOT__peg_._1373 or (47715__SBML_DOTmSBML_DOT__peg_._1144 or 47715__SBML_DOTmSBML_DOT__peg_._2833).
- H2O + Gly-Met <=> Glycine + L-Methionine in the cytosol. aminopeptidase (EC 3.4.13.18), encoded by 47715__SBML_DOTmSBML_DOT__peg_._1373 or (47715__SBML_DOTmSBML_DOT__peg_._1144 or 47715__SBML_DOTmSBML_DOT__peg_._2833).
- H2O + Gly-Leu <=> Glycine + L-Leucine in the cytosol. Gly-Leu aminopeptidase (EC 3.4.11.2), encoded by 47715__SBML_DOTmSBML_DOT__peg_._1373 or (47715__SBML_DOTmSBML_DOT__peg_._1144 or 47715__SBML_DOTmSBML_DOT__peg_._2833).
- H2O + Glycodeoxycholate <=> Glycine + Deoxycholate in the cytosol. Glycodeoxycholate amidohydrolase (EC 3.5.1.24), encoded by 47715__SBML_DOTmSBML_DOT__peg_._2613.
- H2O + gly-asn-L <=> Glycine + L-Asparagine in the cytosol. methionyl aminopeptidase, encoded by 47715__SBML_DOTmSBML_DOT__peg_._1373 or (47715__SBML_DOTmSBML_DOT__peg_._1144 or 47715__SBML_DOTmSBML_DOT__peg_._2833).
- H2O + Taurodeoxycholate <=> Taurine + Deoxycholate in the cytosol. Taurodeoxycholate amidohydrolase (EC 3.5.1.24), encoded by 47715__SBML_DOTmSBML_DOT__peg_._2613.
- H2O + H+ + N(alpha)-Benzyloxycarbonyl-L-leucine <=> CO2 + L-Leucine + Phenylcarbinol in the cytosol. N(alpha)-Benzyloxycarbonyl-L-leucine urethanehydrolase (EC 3.5.1.64), encoded by 47715__SBML_DOTmSBML_DOT__peg_._2338.
- H2O + 2 NAD + L-Histidinol <=> 2 NADH + 3 H+ + L-Histidine in the cytosol. L-Histidinol:NAD+ oxidoreductase (EC 1.1.1.23), encoded by 47715__SBML_DOTmSBML_DOT__peg_._2456.
- ATP + L-Tyrosine + L-Cysteine + 1-deoxy-D-xylulose5-phosphate => H2O + CO2 + PPi + AMP + L-Alanine + 2 H+ + 4-Methyl-5--2-phosphoethyl-thiazole + 4-Hydroxy-benzylalcohol in the cytosol. thiazole phosphate synthesis, encoded by 47715__SBML_DOTmSBML_DOT__peg_._2800.
- H2O + O-Acylcarnitine <=> Carboxylic acid + H+ + Carnitine in the cytosol. O-Acylcarnitine acylhydrolase (EC 3.1.1.28), encoded by 47715__SBML_DOTmSBML_DOT__peg_._1915.
- H2O + Acyl-CoA <=> CoA + Carboxylic acid + 2 H+ in the cytosol. Acyl-CoA hydrolase (EC 3.1.2.18, 3.1.2.19, 3.1.2.20), encoded by 47715__SBML_DOTmSBML_DOT__peg_._1845.
- 24 UDP-glucose + Palmitoyllipoteichoic acid (n=24), linked, unsubstituted <=> 24 UDP + Palmitoyllipoteichoic acid (n=24), linked, glucose substituted in the cytosol. palmitoyl-lipoteichoic acid synthesis (n=24), linked, glucose substituted (EC 2.4.1.52), encoded by 47715__SBML_DOTmSBML_DOT__peg_._1140 or 47715__SBML_DOTmSBML_DOT__peg_._1141 or 47715__SBML_DOTmSBML_DOT__peg_._739 or 47715__SBML_DOTmSBML_DOT__peg_._740.
- ATP + CoA + fa6 => PPi + AMP + fa6coa in the cytosol. FACOAL160(ISO) (EC 6.2.1.3), encoded by 47715__SBML_DOTmSBML_DOT__peg_._57.
- CoA + 2 H+ + 14-methyl-pentadecanoyl-ACP <=> fa6coa + ACP in the cytosol. 14-methyl-pentadecanoyl-ACP:[acyl-carrier-protein] transferase (EC 2.3.1.0), encoded by 47715__SBML_DOTmSBML_DOT__peg_._2137.
- CoA + Myristoyl-ACP <=> Myristoyl-CoA + ACP in the cytosol. [Acyl-carrier-protein] acetyltransferase, encoded by 47715__SBML_DOTmSBML_DOT__peg_._2137.
- CoA + H+ + Octodecanoyl-ACP <=> strcoa + ACP in the cytosol. stearyl-ACP:[acyl-carrier-protein] transferase (EC 2.3.1.3), encoded by 47715__SBML_DOTmSBML_DOT__peg_._2137.
- CoA + 2 H+ + 13-methyl-tetra-decanoyl-ACP <=> fa3coa + ACP in the cytosol. 13-methyl-tetra-decanoyl-ACP:[acyl-carrier-protein] transferase (EC 2.3.1.0), encoded by 47715__SBML_DOTmSBML_DOT__peg_._2137.
- 2-Methylbutyryl-CoA + ACP <=> CoA + H+ + 2-methylbutyryl-ACP in the cytosol. 2-methylbutanoyl-CoA:[acyl-carrier-protein] transferase (EC 2.3.1.0), encoded by 47715__SBML_DOTmSBML_DOT__peg_._2137.
- Malonyl-acyl-carrierprotein- + 2-methylbutyryl-ACP => CO2 + ACP + 4-methyl-3-oxo-hexanoyl-ACP in the cytosol. 4-methyl-3-oxo-hexanoyl-ACP:malonyl-[acyl-carrier-protein] C-acyltransferase (decarboxylating) (EC 2.3.1.0), encoded by 47715__SBML_DOTmSBML_DOT__peg_._2134 and 47715__SBML_DOTmSBML_DOT__peg_._2139.
- Isobutyryl-CoA + ACP <=> CoA + H+ + isobutyryl-ACP in the cytosol. 2-methylpropionyl-CoA:[acyl-carrier-protein] transferase (EC 2.3.1.0), encoded by 47715__SBML_DOTmSBML_DOT__peg_._2137.
- Malonyl-acyl-carrierprotein- + isobutyryl-ACP => CO2 + ACP + 4-methyl-3-oxo-pentanoyl-ACP in the cytosol. 2-methylpropionyl-ACP:malonyl-[acyl-carrier-protein] C-acyltransferase (decarboxylating) (EC 2.3.1.0), encoded by 47715__SBML_DOTmSBML_DOT__peg_._2134 and 47715__SBML_DOTmSBML_DOT__peg_._2139.
- CoA + 2 H+ + 14-methyl-hexa-decanoyl-ACP <=> fa12coa + ACP in the cytosol. 14-methyl-hexa-decanoyl-ACP:[acyl-carrier-protein] transferase (EC 2.3.1.0), encoded by 47715__SBML_DOTmSBML_DOT__peg_._2137.
- fa12coa + 1-anteisoheptadecanoyl-sn-glycerol 3-phosphate => CoA + H+ + 1,2-dianteisoheptadecanoyl-sn-glycerol 3-phosphate in the cytosol. anteisoheptadecanoyl-1-acylglycerol-3-phosphate O-acyltransferase (EC 2.3.1.51), no gene assigned.
- ATP + 1,2-Dianteisoheptadecanoyl-sn-glycerol <=> ADP + 1,2-dianteisoheptadecanoyl-sn-glycerol 3-phosphate in the cytosol. anteisoheptadecanoyl-Diacylglycerol kinase (EC 2.7.1.107), encoded by 47715__SBML_DOTmSBML_DOT__peg_._20.
- CTP + 1,2-dianteisoheptadecanoyl-sn-glycerol 3-phosphate <=> PPi + H+ + CDP-1,2-dianteisoheptadecanoylglycerol in the cytosol. anteisoheptadecanoyl-phosphatidate cytidylyltransferase (EC 2.7.7.41), encoded by 47715__SBML_DOTmSBML_DOT__peg_._1263.
- Glycerol-3-phosphate + CDP-1,2-dianteisoheptadecanoylglycerol <=> CMP + Dianteisoheptadecanoylphosphatidylglycerophosphate in the cytosol. anteisoheptadecanoyl-CDPdiacylglycerol:sn-glycerol-3-phosphate 3-phosphatidyltransferase (EC 2.7.8.5), encoded by 47715__SBML_DOTmSBML_DOT__peg_._1811.
- H2O + Dianteisoheptadecanoylphosphatidylglycerophosphate => Phosphate + H+ + Dianteisoheptadecanoylphosphatidylglycerol in the cytosol. anteisoheptadecanoyl-Phosphatidylglycerophosphate phosphohydrolase (EC 3.1.3.27), no gene assigned.
- 2 Dianteisoheptadecanoylphosphatidylglycerol => Glycerol + Anteisoheptadecanoylcardiolipin (B. subtilis) in the cytosol. anteisoheptadecanoyl-cardiolipin synthase, no gene assigned.
- H2O + Glycerophosphoglycerol <=> H+ + Glycerol-3-phosphate + Glycerol in the cytosol. Glycerophosphodiester phosphodiesterase (Glycerophosphoglycerol) (EC 3.1.4.46), encoded by 47715__SBML_DOTmSBML_DOT__peg_._1973 or 47715__SBML_DOTmSBML_DOT__peg_._2097 or 47715__SBML_DOTmSBML_DOT__peg_._2780.
- Glycerol-3-phosphate + CDP-1,2-diisopentadecanoylglycerol <=> CMP + Diisopentadecanoylphosphatidylglycerophosphate in the cytosol. isopentadecanoyl-CDPdiacylglycerol:sn-glycerol-3-phosphate 3-phosphatidyltransferase (EC 2.7.8.5), encoded by 47715__SBML_DOTmSBML_DOT__peg_._1811.
- Glycerol-3-phosphate + CDP-1,2-dianteisopentadecanoylglycerol <=> CMP + Dianteisopentadecanoylphosphatidylglycerophosphate in the cytosol. anteisopentadecanoyl-CDPdiacylglycerol:sn-glycerol-3-phosphate 3-phosphatidyltransferase (EC 2.7.8.5), encoded by 47715__SBML_DOTmSBML_DOT__peg_._1811.
- Glycerol-3-phosphate + CDP-1,2-dihexadecanoylglycerol <=> CMP + Phosphatidylglycerophosphate dihexadecanoyl in the cytosol. Phosphatidylglycerol synthase (n-C16:0) (EC 2.7.8.5), encoded by 47715__SBML_DOTmSBML_DOT__peg_._1811.
- Glycerol-3-phosphate + CDP-1,2-dioctadec-11-enoylglycerol <=> CMP + Phosphatidylglycerophosphate dioctadec-11-enoyl in the cytosol. Phosphatidylglycerol synthase (n-C18:1) (EC 2.7.8.5), encoded by 47715__SBML_DOTmSBML_DOT__peg_._1811.
- Glycerol-3-phosphate + CDP-1,2-diisohexadecanoylglycerol <=> CMP + Diisohexadecanoylphosphatidylglycerophosphate in the cytosol. isohexadecanoyl-CDPdiacylglycerol:sn-glycerol-3-phosphate 3-phosphatidyltransferase (EC 2.7.8.5), encoded by 47715__SBML_DOTmSBML_DOT__peg_._1811.
- Glycerol-3-phosphate + Menaquinone 8 => Glycerone-phosphate + Menaquinol 8 in the cytosol. glycerol-3-phosphate dehydrogenase (menaquinone-8) (EC 1.1.99.5), encoded by 47715__SBML_DOTmSBML_DOT__peg_._157.
- Glycerol-3-phosphate + CDP-1,2-dioctadecanoylglycerol <=> CMP + Phosphatidylglycerophosphate dioctadecanoyl in the cytosol. Phosphatidylglycerol synthase (n-C18:0) (EC 2.7.8.5), encoded by 47715__SBML_DOTmSBML_DOT__peg_._1811.
- Glycerol-3-phosphate + CDP-1,2-ditetradec-7-enoylglycerol <=> CMP + Phosphatidylglycerophosphate ditetradec-7-enoyl in the cytosol. Phosphatidylglycerol synthase (n-C14:1) (EC 2.7.8.5), encoded by 47715__SBML_DOTmSBML_DOT__peg_._1811.
- Glycerol-3-phosphate + CDP-1,2-ditetradecanoylglycerol <=> CMP + Phosphatidylglycerophosphate ditetradecanoyl in the cytosol. Phosphatidylglycerol synthase (n-C14:0) (EC 2.7.8.5), encoded by 47715__SBML_DOTmSBML_DOT__peg_._1811.
- Glycerol-3-phosphate + CDP-1,2-diisoheptadecanoylglycerol <=> CMP + Diisoheptadecanoylphosphatidylglycerophosphate in the cytosol. isoheptadecanoyl-CDPdiacylglycerol:sn-glycerol-3-phosphate 3-phosphatidyltransferase (EC 2.7.8.5), encoded by 47715__SBML_DOTmSBML_DOT__peg_._1811.
- H2O + Diisoheptadecanoylphosphatidylglycerophosphate => Phosphate + H+ + Diisoheptadecanoylphosphatidylglycerol in the cytosol. isoheptadecanoyl-Phosphatidylglycerophosphate phosphohydrolase (EC 3.1.3.27), no gene assigned.
- 2 Diisoheptadecanoylphosphatidylglycerol => Glycerol + Isoheptadecanoylcardiolipin (B. subtilis) in the cytosol. isoheptadecanoyl-cardiolipin synthase, no gene assigned.
- Glycerol-3-phosphate + CDP-1,2-diisotetradecanoylglycerol <=> CMP + Diisotetradecanoylphosphatidylglycerophosphate in the cytosol. isotetradecanoyl-CDPdiacylglycerol:sn-glycerol-3-phosphate 3-phosphatidyltransferase (EC 2.7.8.5), encoded by 47715__SBML_DOTmSBML_DOT__peg_._1811.
- Glycerol-3-phosphate + CDP-1,2-didodecanoylglycerol <=> CMP + Phosphatidylglycerophosphate didodecanoyl in the cytosol. Phosphatidylglycerol synthase (n-C12:0) (EC 2.7.8.5), encoded by 47715__SBML_DOTmSBML_DOT__peg_._1811.
- Glycerol-3-phosphate + CDP-1,2-dihexadec-9-enoylglycerol <=> CMP + Phosphatidylglycerophosphate dihexadec-9-enoyl in the cytosol. Phosphatidylglycerol synthase (n-C16:1) (EC 2.7.8.5), encoded by 47715__SBML_DOTmSBML_DOT__peg_._1811.
- 2 H+ + Glycerol-3-phosphate + ocdca => H2O + 2-octadecanoyl-sn-glycerol 3-phosphate in the cytosol. Lysophospholipase L2 (2-acylglycerophosphotidate, n-C18:0) (EC 3.1.1.5), no gene assigned.
- H+ + ocdca + 2-octadecanoyl-sn-glycerol 3-phosphate => H2O + 1,2-dioctadecanoyl-sn-glycerol 3-phosphate in the cytosol. Phospholipase A1 (phosphatidate, n-C18:0) (periplasm) (EC 3.1.1.32), no gene assigned.
- CTP + 1,2-dioctadecanoyl-sn-glycerol 3-phosphate <=> PPi + H+ + CDP-1,2-dioctadecanoylglycerol in the cytosol. CDP-diacylglycerol synthetase (n-C18:0) (EC 2.7.7.41), encoded by 47715__SBML_DOTmSBML_DOT__peg_._1263.
- ATP + 1,2-Diacyl-sn-glycerol dioctadecanoyl <=> ADP + 1,2-dioctadecanoyl-sn-glycerol 3-phosphate in the cytosol. diacylglycerol kinase (n-C18:0) (EC 2.7.1.107), encoded by 47715__SBML_DOTmSBML_DOT__peg_._20.
- Glycerol-3-phosphate + fa12coa => CoA + 1-anteisoheptadecanoyl-sn-glycerol 3-phosphate in the cytosol. anteisoheptadecanoyl-glycerol-3-phosphate O-acyltransferase (EC 2.3.1.15), no gene assigned.
- Glycerol-3-phosphate + fa11coa => CoA + 1-isoheptadecanoyl-sn-glycerol 3-phosphate in the cytosol. isoheptadecanoyl-glycerol-3-phosphate O-acyltransferase (EC 2.3.1.15), no gene assigned.
- fa11coa + 1-isoheptadecanoyl-sn-glycerol 3-phosphate => CoA + H+ + 1,2-diisoheptadecanoyl-sn-glycerol 3-phosphate in the cytosol. isoheptadecanoyl-1-acylglycerol-3-phosphate O-acyltransferase (EC 2.3.1.51), no gene assigned.
- ATP + 1,2-Diisoheptadecanoyl-sn-glycerol <=> ADP + 1,2-diisoheptadecanoyl-sn-glycerol 3-phosphate in the cytosol. isoheptadecanoyl-Diacylglycerol kinase (EC 2.7.1.107), encoded by 47715__SBML_DOTmSBML_DOT__peg_._20.
- CTP + 1,2-diisoheptadecanoyl-sn-glycerol 3-phosphate <=> PPi + H+ + CDP-1,2-diisoheptadecanoylglycerol in the cytosol. isoheptadecanoyl-phosphatidate cytidylyltransferase (EC 2.7.7.41), encoded by 47715__SBML_DOTmSBML_DOT__peg_._1263.
- L-Serine + CDP-1,2-diisoheptadecanoylglycerol => CMP + 2 H+ + Diisoheptadecanoylphosphatidylserine in the cytosol. isoheptadecanoyl-CDPdiacylglycerol-serine O-phosphatidyltransferase (EC 2.7.8.8), no gene assigned.
- 2 H+ + Diisoheptadecanoylphosphatidylserine => CO2 + Diisoheptadecanoylphosphatidylethanolamine in the cytosol. isoheptadecanoyl-phosphatidylserine decarboxylase (EC 4.1.1.65), no gene assigned.
- L-Serine + CDP-1,2-dianteisoheptadecanoylglycerol => CMP + 2 H+ + Dianteisoheptadecanoylphosphatidylserine in the cytosol. anteisoheptadecanoyl-CDPdiacylglycerol-serine O-phosphatidyltransferase (EC 2.7.8.8), no gene assigned.
- 2 H+ + Dianteisoheptadecanoylphosphatidylserine => CO2 + Dianteisoheptadecanoylphosphatidylethanolamine in the cytosol. anteisoheptadecanoyl-phosphatidylserine decarboxylase (EC 4.1.1.65), no gene assigned.
- CoA + 2 H+ + 12-methyl-tetra-decanoyl-ACP <=> fa4coa + ACP in the cytosol. 12-methyl-tetra-decanoyl-ACP:[acyl-carrier-protein] transferase (EC 2.3.1.0), encoded by 47715__SBML_DOTmSBML_DOT__peg_._2137.
- CoA + 2 H+ + 12-methyl-tridecanoyl-ACP <=> fa1coa + ACP in the cytosol. 12-methyl-tridecanoyl-ACP:[acyl-carrier-protein] transferase (EC 2.3.1.0), encoded by 47715__SBML_DOTmSBML_DOT__peg_._2137.
- CoA + 2 H+ + 15-methyl-hexa-decanoyl-ACP <=> fa11coa + ACP in the cytosol. 15-methyl-hexa-decanoyl-ACP:[acyl-carrier-protein] transferase (EC 2.3.1.0), encoded by 47715__SBML_DOTmSBML_DOT__peg_._2137.
- Isovaleryl-CoA + ACP <=> CoA + H+ + isovaleryl-ACP in the cytosol. 3-methylbutanoyl-CoA:[acyl-carrier-protein] transferase (EC 2.3.1.0), encoded by 47715__SBML_DOTmSBML_DOT__peg_._2137.
- Malonyl-acyl-carrierprotein- + isovaleryl-ACP => CO2 + ACP + 5-methyl-3-oxo-hexanoyl-ACP in the cytosol. 3-methylbutanoyl-ACP:malonyl-[acyl-carrier-protein] C-acyltransferase (decarboxylating) (EC 2.3.1.0), encoded by 47715__SBML_DOTmSBML_DOT__peg_._2134 and 47715__SBML_DOTmSBML_DOT__peg_._2139.
- NADPH + H+ + 5-methyl-3-oxo-hexanoyl-ACP => NADP + 5-methyl-3-hydroxy-hexanoyl-ACP in the cytosol. 5-methyl-3-oxo-hexanoyl-ACP:NADP+ oxidoreductase (EC 1.1.1.0), no gene assigned.
- 5-methyl-3-hydroxy-hexanoyl-ACP => H2O + 5-methyl-trans-hex-2-enoyl-ACP in the cytosol. 5-methyl-3-hydroxy-hexanoyl-ACP hydro-lyase (EC 4.2.1.0), no gene assigned.
- NADH + H+ + 5-methyl-trans-hex-2-enoyl-ACP => NAD + 5-methyl-hexanoyl-ACP in the cytosol. 5-methyl-trans-hex-2-enoyl-ACP:NAD+ oxidoreductase (A-specific) (EC 1.3.1.0), no gene assigned.
- Malonyl-acyl-carrierprotein- + 5-methyl-hexanoyl-ACP => CO2 + ACP + 7-methyl-3-oxo-octanoyl-ACP in the cytosol. 5-methyl-hexanoyl-ACP:malonyl-[acyl-carrier-protein] C-acyltransferase (decarboxylating) (EC 2.3.1.0), encoded by 47715__SBML_DOTmSBML_DOT__peg_._2134 and 47715__SBML_DOTmSBML_DOT__peg_._2139.
- NADPH + H+ + 7-methyl-3-oxo-octanoyl-ACP => NADP + 7-methyl-3-hydroxy-octanoyl-ACP in the cytosol. 7-methyl-3-oxo-octanoyl-ACP:NADP+ oxidoreductase (EC 1.1.1.0), no gene assigned.
- 7-methyl-3-hydroxy-octanoyl-ACP => H2O + 7-methyl-trans-oct-2-enoyl-ACP in the cytosol. 7-methyl-3-hydroxy-octanoyl-ACP hydro-lyase (EC 4.2.1.0), no gene assigned.
- NADH + H+ + 7-methyl-trans-oct-2-enoyl-ACP => NAD + 7-methyl-octanoyl-ACP in the cytosol. 7-methyl-trans-oct-2-enoyl-ACP:NAD+ oxidoreductase (A-specific) (EC 1.3.1.0), no gene assigned.
- Malonyl-acyl-carrierprotein- + 7-methyl-octanoyl-ACP => CO2 + ACP + 9-methyl-3-oxo-decanoyl-ACP in the cytosol. 7-methyl-octanoyl-ACP:malonyl-[acyl-carrier-protein] C-acyltransferase (decarboxylating) (EC 2.3.1.0), encoded by 47715__SBML_DOTmSBML_DOT__peg_._2134 and 47715__SBML_DOTmSBML_DOT__peg_._2139.
- NADPH + H+ + 9-methyl-3-oxo-decanoyl-ACP => NADP + 9-methyl-3-hydroxy-decanoyl-ACP in the cytosol. 9-methyl-3-oxo-decanoyl-ACP:NADP+ oxidoreductase (EC 1.1.1.0), no gene assigned.
- 9-methyl-3-hydroxy-decanoyl-ACP => H2O + 9-methyl-trans-dec-2-enoyl-ACP in the cytosol. 9-methyl-3-hydroxy-decanoyl-ACP hydro-lyase (EC 4.2.1.0), no gene assigned.
- NADH + H+ + 9-methyl-trans-dec-2-enoyl-ACP => NAD + 9-methyl-decanoyl-ACP in the cytosol. 9-methyl-trans-dec-2-enoyl-ACP:NAD+ oxidoreductase (A-specific) (EC 1.3.1.0), no gene assigned.
- Malonyl-acyl-carrierprotein- + 9-methyl-decanoyl-ACP => CO2 + ACP + 11-methyl-3-oxo-dodecanoyl-ACP in the cytosol. 9-methyl-decanoyl-ACP:malonyl-[acyl-carrier-protein] C-acyltransferase (decarboxylating) (EC 2.3.1.0), encoded by 47715__SBML_DOTmSBML_DOT__peg_._2134 and 47715__SBML_DOTmSBML_DOT__peg_._2139.
- NADPH + H+ + 11-methyl-3-oxo-dodecanoyl-ACP => NADP + 11-methyl-3-hydroxy-dodecanoyl-ACP in the cytosol. 11-methyl-3-oxo-dodecanoyl-ACP:NADP+ oxidoreductase (EC 1.1.1.0), no gene assigned.
- 11-methyl-3-hydroxy-dodecanoyl-ACP => H2O + 11-methyl-trans-dodec-2-enoyl-ACP in the cytosol. 11-methyl-3-hydroxy-dodecanoyl-ACP hydro-lyase (EC 4.2.1.0), no gene assigned.
- NADH + H+ + 11-methyl-trans-dodec-2-enoyl-ACP => NAD + 11-methyl-dodecanoyl-ACP in the cytosol. 11-methyl-trans-dodec-2-enoyl-ACP:NAD+ oxidoreductase (A-specific) (EC 1.3.1.0), no gene assigned.
- Malonyl-acyl-carrierprotein- + 11-methyl-dodecanoyl-ACP => CO2 + ACP + 13-methyl-3-oxo-tetra-decanoyl-ACP in the cytosol. 11-methyl-dodecanoyl-ACP:malonyl-[acyl-carrier-protein] C-acyltransferase (decarboxylating) (EC 2.3.1.0), encoded by 47715__SBML_DOTmSBML_DOT__peg_._2134 and 47715__SBML_DOTmSBML_DOT__peg_._2139.
- NADPH + H+ + 13-methyl-3-oxo-tetra-decanoyl-ACP => NADP + 13-methyl-3-hydroxy-tetra-decanoyl-ACP in the cytosol. 13-methyl-3-oxo-tetra-decanoyl-ACP:NADP+ oxidoreductase (EC 1.1.1.0), no gene assigned.
- 13-methyl-3-hydroxy-tetra-decanoyl-ACP => H2O + 13-methyl-trans-tetra-dec-2-enoyl-ACP in the cytosol. 13-methyl-3-hydroxy-tetra-decanoyl-ACP hydro-lyase (EC 4.2.1.0), no gene assigned.
- NADH + H+ + 13-methyl-trans-tetra-dec-2-enoyl-ACP => NAD + 13-methyl-tetra-decanoyl-ACP in the cytosol. 13-methyl-trans-tetra-dec-2-enoyl-ACP:NAD+ oxidoreductase (A-specific) (EC 1.3.1.0), no gene assigned.
- Malonyl-acyl-carrierprotein- + 13-methyl-tetra-decanoyl-ACP => CO2 + ACP + 15-methyl-3-oxo-hexa-decanoyl-ACP in the cytosol. 13-methyl-tetra-decanoyl-ACP:malonyl-[acyl-carrier-protein] C-acyltransferase (decarboxylating) (EC 2.3.1.0), encoded by 47715__SBML_DOTmSBML_DOT__peg_._2134 and 47715__SBML_DOTmSBML_DOT__peg_._2139.
- NADPH + H+ + 15-methyl-3-oxo-hexa-decanoyl-ACP => NADP + 15-methyl-3-hydroxy-hexa-decanoyl-ACP in the cytosol. 15-methyl-3-oxo-hexa-decanoyl-ACP:NADP+ oxidoreductase (EC 1.1.1.0), no gene assigned.
- 15-methyl-3-hydroxy-hexa-decanoyl-ACP => H2O + 15-methyl-trans-hexa-dec-2-enoyl-ACP in the cytosol. 15-methyl-3-hydroxy-hexa-decanoyl-ACP hydro-lyase (EC 4.2.1.0), no gene assigned.
- NADH + H+ + 15-methyl-trans-hexa-dec-2-enoyl-ACP => NAD + 15-methyl-hexa-decanoyl-ACP in the cytosol. 15-methyl-trans-hexa-dec-2-enoyl-ACP:NAD+ oxidoreductase (A-specific) (EC 1.3.1.0), no gene assigned.
- NADPH + H+ + 4-methyl-3-oxo-hexanoyl-ACP => NADP + 4-methyl-3-hydroxy-hexanoyl-ACP in the cytosol. 4-methyl-3-oxo-hexanoyl-ACP:NADP+ oxidoreductase (EC 1.1.1.0), no gene assigned.
- 4-methyl-3-hydroxy-hexanoyl-ACP => H2O + 4-methyl-trans-hex-2-enoyl-ACP in the cytosol. 4-methyl-3-hydroxy-hexanoyl-ACP hydro-lyase (EC 4.2.1.0), no gene assigned.
- NADH + H+ + 4-methyl-trans-hex-2-enoyl-ACP => NAD + 4-methyl-hexanoyl-ACP in the cytosol. 4-methyl-trans-hex-2-enoyl-ACP:NAD+ oxidoreductase (A-specific) (EC 1.3.1.0), no gene assigned.
- Malonyl-acyl-carrierprotein- + 4-methyl-hexanoyl-ACP => CO2 + ACP + 6-methyl-3-oxo-octanoyl-ACP in the cytosol. 4-methyl-hexanoyl-ACP:malonyl-[acyl-carrier-protein] C-acyltransferase (decarboxylating) (EC 2.3.1.0), encoded by 47715__SBML_DOTmSBML_DOT__peg_._2134 and 47715__SBML_DOTmSBML_DOT__peg_._2139.
- NADPH + H+ + 6-methyl-3-oxo-octanoyl-ACP => NADP + 6-methyl-3-hydroxy-octanoyl-ACP in the cytosol. 6-methyl-3-oxo-octanoyl-ACP:NADP+ oxidoreductase (EC 1.1.1.0), no gene assigned.
- 6-methyl-3-hydroxy-octanoyl-ACP => H2O + 6-methyl-trans-oct-2-enoyl-ACP in the cytosol. 6-methyl-3-hydroxy-octanoyl-ACP hydro-lyase (EC 4.2.1.0), no gene assigned.
- NADH + H+ + 6-methyl-trans-oct-2-enoyl-ACP => NAD + 6-methyl-octanoyl-ACP in the cytosol. 6-methyl-trans-oct-2-enoyl-ACP:NAD+ oxidoreductase (A-specific) (EC 1.3.1.0), no gene assigned.
- Malonyl-acyl-carrierprotein- + 6-methyl-octanoyl-ACP => CO2 + ACP + 8-methyl-3-oxo-decanoyl-ACP in the cytosol. 6-methyl-octanoyl-ACP:malonyl-[acyl-carrier-protein] C-acyltransferase (decarboxylating) (EC 2.3.1.0), encoded by 47715__SBML_DOTmSBML_DOT__peg_._2134 and 47715__SBML_DOTmSBML_DOT__peg_._2139.
- NADPH + H+ + 8-methyl-3-oxo-decanoyl-ACP => NADP + 8-methyl-3-hydroxy-decanoyl-ACP in the cytosol. 8-methyl-3-oxo-decanoyl-ACP:NADP+ oxidoreductase (EC 1.1.1.0), no gene assigned.
- 8-methyl-3-hydroxy-decanoyl-ACP => H2O + 8-methyl-trans-dec-2-enoyl-ACP in the cytosol. 8-methyl-3-hydroxy-decanoyl-ACP hydro-lyase (EC 4.2.1.0), no gene assigned.
- NADH + H+ + 8-methyl-trans-dec-2-enoyl-ACP => NAD + 8-methyl-decanoyl-ACP in the cytosol. 8-methyl-trans-dec-2-enoyl-ACP:NAD+ oxidoreductase (A-specific) (EC 1.3.1.0), no gene assigned.
- Malonyl-acyl-carrierprotein- + 8-methyl-decanoyl-ACP => CO2 + ACP + 10-methyl-3-oxo-dodecanoyl-ACP in the cytosol. 8-methyl-decanoyl-ACP:malonyl-[acyl-carrier-protein] C-acyltransferase (decarboxylating) (EC 2.3.1.0), encoded by 47715__SBML_DOTmSBML_DOT__peg_._2134 and 47715__SBML_DOTmSBML_DOT__peg_._2139.
- NADPH + H+ + 10-methyl-3-oxo-dodecanoyl-ACP => NADP + 10-methyl-3-hydroxy-dodecanoyl-ACP in the cytosol. 10-methyl-3-oxo-dodecanoyl-ACP:NADP+ oxidoreductase (EC 1.1.1.0), no gene assigned.
- 10-methyl-3-hydroxy-dodecanoyl-ACP => H2O + 10-methyl-trans-dodec-2-enoyl-ACP in the cytosol. 10-methyl-3-hydroxy-dodecanoyl-ACP hydro-lyase (EC 4.2.1.0), no gene assigned.
- NADH + H+ + 10-methyl-trans-dodec-2-enoyl-ACP => NAD + 10-methyl-dodecanoyl-ACP in the cytosol. 10-methyl-trans-dodec-2-enoyl-ACP:NAD+ oxidoreductase (A-specific) (EC 1.3.1.0), no gene assigned.
- Malonyl-acyl-carrierprotein- + 10-methyl-dodecanoyl-ACP => CO2 + ACP + 12-methyl-3-oxo-tetra-decanoyl-ACP in the cytosol. 10-methyl-dodecanoyl-ACP:malonyl-[acyl-carrier-protein] C-acyltransferase (decarboxylating) (EC 2.3.1.0), encoded by 47715__SBML_DOTmSBML_DOT__peg_._2134 and 47715__SBML_DOTmSBML_DOT__peg_._2139.
- NADPH + H+ + 12-methyl-3-oxo-tetra-decanoyl-ACP => NADP + 12-methyl-3-hydroxy-tetra-decanoyl-ACP in the cytosol. 12-methyl-3-oxo-tetra-decanoyl-ACP:NADP+ oxidoreductase (EC 1.1.1.0), no gene assigned.
- 12-methyl-3-hydroxy-tetra-decanoyl-ACP => H2O + 12-methyl-trans-tetra-dec-2-enoyl-ACP in the cytosol. 12-methyl-3-hydroxy-tetra-decanoyl-ACP hydro-lyase (EC 4.2.1.0), no gene assigned.
- NADH + H+ + 12-methyl-trans-tetra-dec-2-enoyl-ACP => NAD + 12-methyl-tetra-decanoyl-ACP in the cytosol. 12-methyl-trans-tetra-dec-2-enoyl-ACP:NAD+ oxidoreductase (A-specific) (EC 1.3.1.0), no gene assigned.
- Malonyl-acyl-carrierprotein- + 12-methyl-tetra-decanoyl-ACP => CO2 + ACP + 14-methyl-3-oxo-hexa-decanoyl-ACP in the cytosol. 12-methyl-tetra-decanoyl-ACP:malonyl-[acyl-carrier-protein] C-acyltransferase (decarboxylating) (EC 2.3.1.0), encoded by 47715__SBML_DOTmSBML_DOT__peg_._2134 and 47715__SBML_DOTmSBML_DOT__peg_._2139.
- NADPH + H+ + 14-methyl-3-oxo-hexa-decanoyl-ACP => NADP + 14-methyl-3-hydroxy-hexa-decanoyl-ACP in the cytosol. 14-methyl-3-oxo-hexa-decanoyl-ACP:NADP+ oxidoreductase (EC 1.1.1.0), no gene assigned.
- 14-methyl-3-hydroxy-hexa-decanoyl-ACP => H2O + 14-methyl-trans-hexa-dec-2-enoyl-ACP in the cytosol. 14-methyl-3-hydroxy-hexa-decanoyl-ACP hydro-lyase (EC 4.2.1.0), no gene assigned.
- NADH + H+ + 14-methyl-trans-hexa-dec-2-enoyl-ACP => NAD + 14-methyl-hexa-decanoyl-ACP in the cytosol. 14-methyl-trans-hexa-dec-2-enoyl-ACP:NAD+ oxidoreductase (A-specific) (EC 1.3.1.0), no gene assigned.
- => DNA replication in the cytosol. DNA replication, encoded by (47715__SBML_DOTmSBML_DOT__peg_._2971 or 47715__SBML_DOTmSBML_DOT__peg_._2973) and 47715__SBML_DOTmSBML_DOT__peg_._1064 and 47715__SBML_DOTmSBML_DOT__peg_._1620 and 47715__SBML_DOTmSBML_DOT__peg_._2312 and 47715__SBML_DOTmSBML_DOT__peg_._2383 and 47715__SBML_DOTmSBML_DOT__peg_._2390 and 47715__SBML_DOTmSBML_DOT__peg_._2391 and 47715__SBML_DOTmSBML_DOT__peg_._2401 and 47715__SBML_DOTmSBML_DOT__peg_._2422 and 47715__SBML_DOTmSBML_DOT__peg_._2430 and 47715__SBML_DOTmSBML_DOT__peg_._2431 and 47715__SBML_DOTmSBML_DOT__peg_._2849 and 47715__SBML_DOTmSBML_DOT__peg_._341 and 47715__SBML_DOTmSBML_DOT__peg_._597 and 47715__SBML_DOTmSBML_DOT__peg_._603 and 47715__SBML_DOTmSBML_DOT__peg_._921 and 47715__SBML_DOTmSBML_DOT__peg_._922 and 47715__SBML_DOTmSBML_DOT__peg_._926 and 47715__SBML_DOTmSBML_DOT__peg_._927.
- ATP + Guanidinoethyl methyl phosphate <=> ADP + H+ + N'-Phosphoguanidinoethyl methyl phosphate in the cytosol. ATP:guanidinoethyyl-methyl-phosphate phosphotransferase (EC 2.7.3.7), encoded by 47715__SBML_DOTmSBML_DOT__peg_._1013.
- ATP + H+ + ribose-5-phosphate <=> ADP + Ribose 1,5-bisphosphate in the cytosol. ATP:D-ribose-5-phosphate 1-phosphotransferase (EC 2.7.1.18), encoded by 47715__SBML_DOTmSBML_DOT__peg_._352.
- 24 UDP-glucose + Isopentadecanoyllipoteichoic acid (n=24), linked, unsubstituted <=> 24 UDP + Isopentadecanoyllipoteichoic acid (n=24), linked, glucose substituted in the cytosol. isopentadecanoyl-lipoteichoic acid synthesis (n=24), linked, glucose substituted (EC 2.4.1.52), encoded by 47715__SBML_DOTmSBML_DOT__peg_._1140 or 47715__SBML_DOTmSBML_DOT__peg_._1141 or 47715__SBML_DOTmSBML_DOT__peg_._739 or 47715__SBML_DOTmSBML_DOT__peg_._740.
- CMP-N-acetylneuraminate + GT1a <=> CMP + H+ + GQ1 in the cytosol. rxn03463 (EC 2.4.99.8), encoded by 47715__SBML_DOTmSBML_DOT__peg_._2840.
- Neu5Ac + GT1b <=> H2O + GQ1 in the cytosol. Acylneuraminyl hydrolase (EC 3.2.1.18), encoded by 47715__SBML_DOTmSBML_DOT__peg_._1494 or 47715__SBML_DOTmSBML_DOT__peg_._395.
- H2O + LACT <=> D-Glucose + Galactose in the cytosol. Lactose galactohydrolase (EC 3.2.1.108, 3.2.1.23), encoded by 47715__SBML_DOTmSBML_DOT__peg_._1129 or 47715__SBML_DOTmSBML_DOT__peg_._1129.
- H2O + Maltopentaose <=> D-Glucose + Maltotetraose in the cytosol. Maltodextrin glucosidase (maltopentaose), encoded by 47715__SBML_DOTmSBML_DOT__peg_._2677.
- 2 H+ + 2 Glucose-1-phosphate <=> D-Glucose + D-glucose-1,6-biphosphate in the cytosol. D-Glucose-1-phosphate:D-glucose-1-phosphate 6-phosphotransferase (EC 2.7.1.41), encoded by 47715__SBML_DOTmSBML_DOT__peg_._2218 or 47715__SBML_DOTmSBML_DOT__peg_._2692.
- H2O + Maltohexaose <=> D-Glucose + Maltopentaose in the cytosol. Maltodextrin glucosidase (maltohexaose), encoded by 47715__SBML_DOTmSBML_DOT__peg_._2677.
- H2O + Maltotetraose <=> D-Glucose + Amylotriose in the cytosol. Maltodextrin glucosidase (maltotetraose), encoded by 47715__SBML_DOTmSBML_DOT__peg_._2677.
- D-Glucose <=> D-Fructose in the cytosol. D-glucose aldose-ketose-isomerase (EC 5.3.1.5), encoded by 47715__SBML_DOTmSBML_DOT__peg_._2601.
- ATP + D-Fructose <=> ADP + H+ + D-fructose-6-phosphate in the cytosol. ATP:D-fructose 6-phosphotransferase (EC 2.7.1.1, 2.7.1.4), encoded by 47715__SBML_DOTmSBML_DOT__peg_._1207.
- ITP + D-fructose-6-phosphate <=> H+ + IDP + D-fructose-1,6-bisphosphate in the cytosol. ITP:D-fructose-6-phosphate 1-phosphotransferase (EC 2.7.1.11), encoded by 47715__SBML_DOTmSBML_DOT__peg_._1589.
- UTP + D-fructose-6-phosphate <=> UDP + H+ + D-fructose-1,6-bisphosphate in the cytosol. UTP:D-fructose-6-phosphate 1-phosphotransferase (EC 2.7.1.11), encoded by 47715__SBML_DOTmSBML_DOT__peg_._1589.
- ADP + D-fructose-6-phosphate <=> AMP + 2 H+ + D-fructose-1,6-bisphosphate in the cytosol. ADP:D-fructose-6-phosphate 1-phosphotransferase (EC 2.7.1.146), encoded by 47715__SBML_DOTmSBML_DOT__peg_._1171.
- CTP + D-fructose-6-phosphate <=> H+ + CDP + D-fructose-1,6-bisphosphate in the cytosol. CTP:D-fructose-6-phosphate 1-phosphotransferase (EC 2.7.1.11), encoded by 47715__SBML_DOTmSBML_DOT__peg_._1589.
- NAD + D-mannitol-1-phosphate <=> NADH + H+ + D-fructose-6-phosphate in the cytosol. D-Mannitol-1-phosphate:NAD+ 5-oxidoreductase (EC 1.1.1.17), encoded by 47715__SBML_DOTmSBML_DOT__peg_._2918 or 47715__SBML_DOTmSBML_DOT__peg_._2918.
- D-mannose-6-phosphate <=> D-fructose-6-phosphate in the cytosol. D-mannose-6-phosphate aldose-ketose-isomerase (EC 5.3.1.8), encoded by 47715__SBML_DOTmSBML_DOT__peg_._2151.
- D-glucose-6-phosphate <=> D-fructose-6-phosphate in the cytosol. D-glucose-6-phosphate aldose-ketose-isomerase (EC 5.3.1.9), encoded by 47715__SBML_DOTmSBML_DOT__peg_._2601.
- H2O + Maltoheptaose <=> D-Glucose + Maltohexaose in the cytosol. Maltodextrin glucosidase (maltoheptaose), encoded by 47715__SBML_DOTmSBML_DOT__peg_._2677.
- H2O + alpha-Methyl-D-glucoside <=> D-Glucose + Methanol in the cytosol. beta-glucosidase (methyl-alpha-D-glucoside) (EC 3.2.1.21), encoded by 47715__SBML_DOTmSBML_DOT__peg_._1494 or 47715__SBML_DOTmSBML_DOT__peg_._395.
- H2O + beta-Methylglucoside <=> D-Glucose + Methanol in the cytosol. beta-glucosidase (EC 3.2.1.21), encoded by 47715__SBML_DOTmSBML_DOT__peg_._1494 or 47715__SBML_DOTmSBML_DOT__peg_._395.
- H2O + GA1 <=> Galactose + GA2 in the cytosol. Gal-beta1->3GalNAc-beta1->4Gal-beta1->4Glc-beta1->1'Cer galactohydrolase (EC 3.2.1.23), encoded by 47715__SBML_DOTmSBML_DOT__peg_._1129.